AAA028I14 (celawson87/reverseEcology): Histidine metabolism
Organism: an organism or community that the file does not name
9 reactions and 8 genes.
The model file names no subsystems; reactions are grouped by the subsystem or pathway that their identifiers have in BiGG, VMH, KEGG or MetaCyc, so a group may be only a fragment of its pathway.

- L-histidinol-phosphate + 2-Oxoglutarate <-> imidazole acetol-phosphate + L-Glutamate in the cytosol. 5-Amino-2-oxopentanoate:2-oxoglutarate aminotransferase (EC 2.6.1.9), encoded by AAA028I14_CDS_1094 and unknown gene.
- L-Histidinol + NAD <-> L-Histidinal + H+ + NADH in the cytosol. L-Histidinol:NAD+ oxidoreductase (EC 1.1.1.23), encoded by AAA028I14_CDS_1093.
- L-Histidinal + H2O + NAD -> 2 H+ + L-Histidine + NADH in the cytosol. L-Histidinal:NAD+ oxidoreductase (EC 1.1.1.23), encoded by AAA028I14_CDS_1093.
- PRPP + ATP -> PPi + Phosphoribosyl-ATP in the cytosol. 1-(5-Phospho-D-ribosyl)-ATP:pyrophosphate phosphoribosyl-transferase (EC 2.4.2.17), encoded by AAA028I14_CDS_1549.
- H2O + Phosphoribosyl-ATP -> PPi + Phosphoribosyl-AMP in the cytosol. Phosphoribosyl-ATP pyrophosphohydrolase (EC 3.6.1.31), encoded by unknown gene and AAA028I14_CDS_1099.
- H2O + Phosphoribosyl-AMP <-> phosphoribosylformiminoaicar-phosphate in the cytosol. 1-(5-phospho-D-ribosyl)-AMP 1,6-hydrolase (EC 3.5.4.19), encoded by unknown gene and AAA028I14_CDS_1099.
- phosphoribosylformiminoaicar-phosphate <-> phosphoribulosylformimino-AICAR-phosphate in the cytosol. N-(5'-Phospho-D-ribosylformimino)-5-amino-1- (EC 5.3.1.16), encoded by AAA028I14_CDS_1097.
- phosphoribulosylformimino-AICAR-phosphate + L-Glutamine -> L-Glutamate + H+ + AICAR + D-erythro-imidazol-glycerol-phosphate in the cytosol. Imidazole-glycerol-3-phosphate synthase (EC 2.4.2.-, 4.1.3.-, 4.3.2.10), encoded by AAA028I14_CDS_1098 and AAA028I14_CDS_1096.
- D-erythro-imidazol-glycerol-phosphate -> H2O + imidazole acetol-phosphate in the cytosol. D-erythro-1-(Imidazol-4-yl)glycerol 3-phosphate hydro-lyase (EC 4.2.1.19), encoded by AAA028I14_CDS_1095.